Sulfur cycle - Thermococcus onnurineus
KEGG pathway ton01320
Organism: Thermococcus onnurineus (Prokaryotes > Archaea > Methanobacteriota > Thermococcus)
Projected from a reference pathway through KEGG orthologs, so not all of it need apply to this organism.
Class: Pathway map

Sulfur is one of the six most common chemical elements CHNOPS that constitute living organisms. This map shows a biogeochemical cycle of sulfur compounds and how different microorganisms are responsible for chemical transformations under different environments including atmospheric, hydrospheric and lithospheric environments. Details of chemical reactions and responsible enzymes are shown in map00920 for Sulfur metabolism. Here chemical transformations are represented by KEGG modules, including sulfur reduction from elemental sulfur to hydrogen sulfide by sulfur-reducing bacteria and archaea, sulfide oxidation from hydrogen sulfide to elemental sulfur by sulfur-oxidizing phototrophs, sulfur oxidataion from thiosulfate to sulfate by sulfur-oxidizing chemotrophs, dissimilatory sulfate reduction by sulfate-reducing bacteria and archaea, and assimilatory sulfate reduction by both prokaryotes and eukaryotes excluding animals.

Assimilatory sulfate reduction, sulfate => H2S (module M00176, partly present)
1. Sulfate => Adenylyl sulfate. ATP + Sulfate <=> Diphosphate + Adenylyl sulfate (R00529, EC 2.7.7.4). Catalysed by sulfate adenylyltransferase: TON_1707.
2. Adenylyl sulfate => 3'-Phosphoadenylyl sulfate. ATP + Adenylyl sulfate <=> ADP + 3'-Phosphoadenylyl sulfate (R00509, EC 2.7.1.25). Catalysed by adenylylsulfate kinase: TON_1704.
3. 3'-Phosphoadenylyl sulfate => Sulfite. Thioredoxin + 3'-Phosphoadenylyl sulfate <=> Thioredoxin disulfide + Sulfite + Adenosine 3',5'-bisphosphate (R02021, EC 1.8.4.8). Catalysed by phosphoadenosine phosphosulfate reductase: TON_0957.
4. Sulfite => Hydrogen sulfide. Reaction R00858 or R00859. No gene is listed for this step.

Further reactions
  Links Hydrogen sulfide and Sulfur. Hydrogen sulfide + NAD+ <=> Sulfur + NADH + H+ (R10419, EC 1.8.1.18). Catalysed by CoA-dependent NAD(P)H sulfur oxidoreductase: TON_0305.
  Links Hydrogen sulfide and Sulfur. Hydrogen sulfide + NADP+ <=> Sulfur + NADPH + H+ (R10438, EC 1.8.1.18). Catalysed by CoA-dependent NAD(P)H sulfur oxidoreductase: TON_0305.

Modules complete in this genome
  Sulfur reduction, sulfur => sulfide (M00986)
